# Cardiolipin Biosynthesis CL(13:0/15:0/15:0/i-21:0) (SMP0666578)

Organism: Rattus norvegicus
Category: Metabolite Pathway / Metabolic
Propagated by homology from SMP0225891

## Summary
Cardiolipin (CL) is an important component of the inner mitochondrial membrane where it constitutes about 20% of the total lipid composition. It is essential for the optimal function of numerous enzymes that are involved in mitochondrial energy metabolism (Wikipedia). Cardiolipin biosynthesis occurs mainly in the mitochondria, but there also exists an alternative synthesis route for CDP-diacylglycerol that takes place in the endoplasmic reticulum. This second route may supplement this pathway. All membrane-localized enzymes are coloured dark green in the image. First, dihydroxyacetone phosphate (or glycerone phosphate) from glycolysis is used by the cytosolic enzyme glycerol-3-phosphate dehydrogenase [NAD(+)] to synthesize sn-glycerol 3-phosphate. Second, the mitochondrial outer membrane enzyme glycerol-3-phosphate acyltransferase esterifies an acyl-group to the sn-1 position of sn-glycerol 3-phosphate to form 1-acyl-sn-glycerol 3-phosphate (lysophosphatidic acid or LPA). Third, the enzyme 1-acyl-sn-glycerol-3-phosphate acyltransferase converts LPA into phosphatidic acid (PA or 1,2-diacyl-sn-glycerol 3-phosphate) by esterifying an acyl-group to the sn-2 position of the glycerol backbone. PA is then transferred to the inner mitochondrial membrane to continue cardiolipin synthesis. Fourth, magnesium-dependent phosphatidate cytidylyltransferase catalyzes the conversion of PA into CDP-diacylglycerol. Fifth, CDP-diacylglycerol--glycerol-3-phosphate 3-phosphatidyltransferase synthesizes phosphatidylglycerophosphate (PGP). Sixth, phosphatidylglycerophosphatase and protein-tyrosine phosphatase dephosphorylates PGP to form phosphatidylglycerol (PG). Last, cardiolipin synthase catalyzes the synthesis of cardiolipin by transferring a phosphatidyl group from a second CDP-diacylglycerol to PG. It requires a divalent metal cation cofactor.

## References
PMID 15057822, PMID 22673903, PMID 15489334, PMID 15632090